AGORA2 Escherichia coli CB7326: Tyrosine metabolism
Organism: Escherichia coli CB7326
9 reactions and 15 genes.

1. 3, 4-Dihydroxyphenylethyleneglycol:NAD+ Oxidoreductase, EC 1.1.1.1
   3,4-Dihydroxymandelaldehyde + H+ + NADH <=> 3,4-Dihydroxyphenylethyleneglycol + NAD+  (cytosol)
   Genes: ECCB7326_RS08760 or ECCB7326_RS23065 or ECCB7326_RS10605 or ECCB7326_RS27015 or ECCB7326_RS01900

2. Gentisate:oxygen 1,2-oxidoreductase (decyclizing)
   2,5-dihydroxybenzoate + O2 <=> H+ + Maleylpyruvate  (cytosol)
   Genes: ECCB7326_RS15550 or WP_000131688.1

3. 3-Maleylpyruvate cis-trans-isomerase
   Maleylpyruvate <=> 3-Fumarylpyruvate  (cytosol)
   Genes: WP_000861334.1

4. Arogenate dehydrogenase (NAD+), EC 1.3.1.43
   L-Arogenate + NAD+ <=> CO2 + NADH + L-tyrosine  (cytosol)
   Genes: 1005559.3.3362_10_23.peg

5. 2-iminoacetate synthase
   S-Adenosyl-L-methionine + NADPH + L-tyrosine <=> 5-Deoxyadenosine + H+ + Iminoglycine + L-methionine + NADP+ + p-Cresol  (cytosol)
   Genes: 1005559.3.4876.peg

6. Tyrosine Transaminase, EC 2.6.1.1, 2.6.1.5, 2.6.1.57, 2.6.1.9
   2-Oxoglutarate + L-tyrosine <=> 3-(4-hydroxyphenyl)pyruvate + L-glutamate  (cytosol)
   Genes: 1005559.3.1053_16_21.peg or 1005559.3.1053_16_21.peg or 1005559.3.2679_20.peg or 1005559.3.4960_16.peg

7. 4-Hydroxyphenylpyruvate:oxygen oxidoreductase (decarboxylating)
   2 3-(4-hydroxyphenyl)pyruvate + O2 => 2 4-hydroxyphenylacetate + 2 CO2  (cytosol)
   Genes: WP_000815358.1

8. prephenate dehydrogenase, EC 1.3.1.12
   NAD+ + Prephenate => 3-(4-hydroxyphenyl)pyruvate + CO2 + NADH  (cytosol)
   Genes: 1005559.3.3362_10_23.peg

9. PrephenateNADP+ oxidoreductase(decarboxylating), EC 1.3.1.13
   NADP+ + Prephenate => 3-(4-hydroxyphenyl)pyruvate + CO2 + NADPH  (cytosol)
   Genes: ECCB7326_RS17870

Genes: 1005559.3.4876.peg, ECCB7326_RS08760, ECCB7326_RS23065, ECCB7326_RS10605, ECCB7326_RS27015, ECCB7326_RS01900, WP_000815358.1, ECCB7326_RS15550, WP_000131688.1, 1005559.3.3362_10_23.peg, WP_000861334.1, ECCB7326_RS17870, 1005559.3.1053_16_21.peg, 1005559.3.2679_20.peg, 1005559.3.4960_16.peg